A KEGG organism pathway
Organism: Roseovarius indicus (Prokaryotes > Bacteria > Alphaproteobacteria > Roseovarius) (part 3 of 3)
Derived from the reference map by orthology, which does not show that the pathway is active here.

Further reactions:
- L-Aspartate 4-semialdehyde <=> (2S,4S)-4-Hydroxy-2,3,4,5-tetrahydrodipicolinate. L-Aspartate 4-semialdehyde + Pyruvate <=> (2S,4S)-4-Hydroxy-2,3,4,5-tetrahydrodipicolinate + H2O (R10147, EC 4.3.3.7). Catalysed by 4-hydroxy-tetrahydrodipicolinate synthase: dapA_1 (RIdsm_00021), dapA_2 (RIdsm_00417), nanA (RIdsm_01036), dapA_3 (RIdsm_01451), dapA_4 (RIdsm_01815), dapA_5 (RIdsm_04638).
- Ectoine <=> 5-Hydroxyectoine. Ectoine + 2-Oxoglutarate + Oxygen <=> 5-Hydroxyectoine + Succinate + CO2 (R08050, EC 1.14.11.55). Catalysed by ectoine hydroxylase: RIdsm_03265.
- 5-Hydroxyectoine <=> (2S,3S)-2-Acetamido-3-hydroxy-4-aminobutyrate. 5-Hydroxyectoine + H2O <=> (2S,3S)-2-Acetamido-3-hydroxy-4-aminobutyrate (R13638, EC 3.5.4.44). Catalysed by ectoine hydrolase: RIdsm_05126.
- Pimeloyl-CoA <=> 6-Carboxyhex-2-enoyl-CoA. Pimeloyl-CoA + NAD+ <=> 6-Carboxyhex-2-enoyl-CoA + NADH + H+ (R05311, EC 1.3.1.62). Catalysed by pimeloyl-CoA dehydrogenase large subunit: acdA_10 (RIdsm_04390).
- 3-Hydroxypimeloyl-CoA <=> 3-Oxopimeloyl-CoA. 3-Hydroxypimeloyl-CoA + NAD+ <=> 3-Oxopimeloyl-CoA + NADH + H+ (R05305, EC 1.1.1.35). Catalysed by 3-hydroxyacyl-CoA dehydrogenase / enoyl-CoA hydratase / 3-hydroxybutyryl-CoA epimerase: fadB_3, fadJ_1, fadJ_3; 3-hydroxyacyl-CoA dehydrogenase / enoyl-CoA hydratase / 3-hydroxybutyryl-CoA epimerase / enoyl-CoA isomerase: fadB_4; 3-hydroxyacyl-CoA dehydrogenase: fadB_1, fadB_2, fadJ_2, fadB_5.
- 3-Oxopimeloyl-CoA <=> Glutaryl-CoA. 3-Oxopimeloyl-CoA + CoA <=> Glutaryl-CoA + Acetyl-CoA (R05586, EC 2.3.1.16). Catalysed by acetyl-CoA acyltransferase: fadA_1, fadA_2, fadA_3, fadA_6.
- Dimethylamine <=> Methylamine. Dimethylamine + H2O + Electron-transferring flavoprotein <=> Methylamine + Formaldehyde + Reduced electron-transferring flavoprotein (R01588, EC 1.5.8.1). Catalysed by dimethylamine/trimethylamine dehydrogenase: tmd_1 (RIdsm_00662), tmd_2 (RIdsm_04243), tmd_3 (RIdsm_04244).
- Trimethylamine <=> Dimethylamine. Trimethylamine + H2O + Electron-transferring flavoprotein <=> Dimethylamine + Formaldehyde + Reduced electron-transferring flavoprotein (R02511, EC 1.5.8.2). Catalysed by dimethylamine/trimethylamine dehydrogenase: tmd_1, tmd_2, tmd_3.
- Xanthine <=> Urate. Xanthine + NAD+ + H2O <=> Urate + NADH + H+ (R02103, EC 1.17.1.4). Catalysed by xanthine dehydrogenase YagR molybdenum-binding subunit: xdhA_1 (RIdsm_01425); xanthine dehydrogenase YagS FAD-binding subunit: hcrB (RIdsm_01424); xanthine dehydrogenase FAD-binding subunit: coxM (RIdsm_04067); xanthine dehydrogenase small subunit: cdhC_2 (RIdsm_02128); xanthine dehydrogenase large subunit: xdhA_2 (RIdsm_02127); xanthine dehydrogenase YagT iron-sulfur-binding subunit: cdhC_1 (RIdsm_01423).
- 5-Hydroxyisourate <=> 5-Hydroxy-2-oxo-4-ureido-2,5-dihydro-1H-imidazole-5-carboxylate. 5-Hydroxyisourate + H2O <=> 5-Hydroxy-2-oxo-4-ureido-2,5-dihydro-1H-imidazole-5-carboxylate (R06601, EC 3.5.2.17). Catalysed by 5-hydroxyisourate hydrolase: pucM (RIdsm_03916).
- (S)-Allantoin <=> Allantoate. (S)-Allantoin + H2O <=> Allantoate (R02425, EC 3.5.2.5). Catalysed by allantoinase: uao (RIdsm_03917).
- Urea <=> HCO3- + Ammonia. Urea + 2 H2O <=> HCO3- + 2 Ammonia (R13420, EC 3.5.1.5). Catalysed by urease subunit alpha: ureC1 (RIdsm_04450); urease subunit beta: ureB1 (RIdsm_04448); urease subunit gamma: ureA (RIdsm_04447).
- Ammonia <=> L-Glutamine. ATP + L-Glutamate + Ammonia <=> ADP + Orthophosphate + L-Glutamine (R00253, EC 6.3.1.2). Catalysed by glutamine synthetase: glnA_1 (RIdsm_00409), glnA_2 (RIdsm_01087), glnII (RIdsm_01623), glnA_3 (RIdsm_02252), glnT (RIdsm_02435), puuA_1 (RIdsm_03315), puuA_2 (RIdsm_03317).
- Allantoate <=> (S)-Ureidoglycine. Allantoate + H2O <=> (S)-Ureidoglycine + Ammonia + CO2 (R02423, EC 3.5.3.9). Catalysed by allantoate deiminase: amaB_2 (RIdsm_00716).
- (S)-Ureidoglycine <=> (S)-Ureidoglycolate. (S)-Ureidoglycine + H2O <=> (S)-Ureidoglycolate + Ammonia (R05554, EC 3.5.3.26). Catalysed by (S)-ureidoglycine aminohydrolase: RIdsm_03920.
- (S)-Allantoin <=> (R)(-)-Allantoin (R03925, EC 5.1.99.3). Catalysed by allantoin racemase: RIdsm_01274.
- Acrylic acid <=> Propenoyl-CoA. Acetyl-CoA + Acrylic acid <=> Acetate + Propenoyl-CoA (R05509, EC 2.8.3.12). Catalysed by glutaconate CoA-transferase, subunit A: catI (RIdsm_05518); glutaconate CoA-transferase, subunit B: gctB (RIdsm_05517).
- Acrylic acid <=> Acrylamide. Acrylic acid + Ammonia <=> Acrylamide + H2O (R05551, EC 3.5.1.4). Catalysed by amidase: gatA_1 (RIdsm_00017), RIdsm_00865, gatA_2 (RIdsm_00866), nylA_1 (RIdsm_01140), gatA_4 (RIdsm_03153), gatA_5 (RIdsm_03199), nylA_2 (RIdsm_04316).
- Acrylamide <=> Acrylonitrile. Acrylamide <=> Acrylonitrile + H2O (R05379, EC 4.2.1.84). Catalysed by nitrile hydratase subunit alpha: RIdsm_00137, RIdsm_02039; nitrile hydratase subunit beta: nthB (RIdsm_00138), scnB (RIdsm_00139), RIdsm_02040.
- 3'-Phosphoadenylyl sulfate <=> Adenylyl sulfate. 3'-Phosphoadenylyl sulfate + H2O <=> Adenylyl sulfate + Orthophosphate (R00508, EC 3.1.3.7). Catalysed by 3'(2'), 5'-bisphosphate nucleotidase: cysQ (RIdsm_05174).
- Sulfite <=> Sulfate. Sulfite + Quinone + H2O <=> Sulfate + Hydroquinone (R11487, EC 1.8.5.6). Catalysed by sulfite dehydrogenase (quinone) subunit SoeA: ttrA (RIdsm_00345); sulfite dehydrogenase (quinone) subunit SoeB: ttrB (RIdsm_00347); sulfite dehydrogenase (quinone) subunit SoeC: RIdsm_00348.
- O-Succinyl-L-homoserine + Hydrogen sulfide <=> L-Homocysteine + Succinate (R01288, EC 2.5.1.48, 2.5.1.-). Catalysed by cystathionine gamma-synthase: metB (RIdsm_02594); O-succinylhomoserine sulfhydrylase: metZ (RIdsm_03472).
- Methanethiol <=> Hydrogen sulfide. Methanethiol + Oxygen + H2O <=> Hydrogen sulfide + Formaldehyde + Hydrogen peroxide (R01851, EC 1.8.3.4). Catalysed by methanethiol oxidase: RIdsm_00433.
- Anthranilate <=> Anthraniloyl-CoA. ATP + Anthranilate + CoA <=> AMP + Diphosphate + Anthraniloyl-CoA (R00982, EC 6.2.1.32). Catalysed by 2-aminobenzoate-CoA ligase: bclA_1 (RIdsm_02008).
- Anthraniloyl-CoA <=> 2-Amino-5-oxocyclohex-1-enecarbonyl-CoA. Anthraniloyl-CoA + Oxygen + 2 NADH + 2 H+ <=> 2-Amino-5-oxocyclohex-1-enecarbonyl-CoA + H2O + 2 NAD+ (R03998, EC 1.14.13.40). Catalysed by anthraniloyl-CoA monooxygenase: namA_2 (RIdsm_02003).
- Anthraniloyl-CoA <=> 2-Amino-5-oxocyclohex-1-enecarbonyl-CoA. Anthraniloyl-CoA + Oxygen + 2 NADPH + 2 H+ <=> 2-Amino-5-oxocyclohex-1-enecarbonyl-CoA + H2O + 2 NADP+ (R03999, EC 1.14.13.40). Catalysed by anthraniloyl-CoA monooxygenase: namA_2.
- Thiosulfate <=> Sulfite. Thiosulfate + Cyanide ion <=> Sulfite + Thiocyanate (R01931, EC 2.8.1.1). Catalysed by thiosulfate/3-mercaptopyruvate sulfurtransferase: sseA (RIdsm_04708).
- Parapyruvate <=> Pyruvate. Parapyruvate <=> 2 Pyruvate (R00008, EC 4.1.3.17). Catalysed by 4-hydroxy-4-methyl-2-oxoglutarate aldolase: proA_1 (RIdsm_00825), proA_3 (RIdsm_01835).
- Carbamoyl phosphate <=> Ammonia + CO2. ATP + Ammonia + HCO3- <=> ADP + Carbamoyl phosphate + H2O (R00150, EC 2.7.2.2). Catalysed by carbamate kinase: arcC1 (RIdsm_05827).
- D-Glucose 1-phosphate <=> UDP-glucose. UTP + D-Glucose 1-phosphate <=> Diphosphate + UDP-glucose (R00289, EC 2.7.7.9). Catalysed by UTP--glucose-1-phosphate uridylyltransferase: gtaB_1 (RIdsm_00934), gtaB_2 (RIdsm_05172).
- UDP-glucose <=> UDP-glucuronate. UDP-glucose + H2O + 2 NAD+ <=> UDP-glucuronate + 2 NADH + 2 H+ (R00286, EC 1.1.1.22). Catalysed by UDPglucose 6-dehydrogenase: ugd (RIdsm_04087).
- 4-Carboxy-4-hydroxy-2-oxoadipate <=> Pyruvate + Oxaloacetate. 4-Carboxy-4-hydroxy-2-oxoadipate <=> Oxaloacetate + Pyruvate (R00350, EC 4.1.3.17). Catalysed by 4-hydroxy-4-methyl-2-oxoglutarate aldolase: proA_1, proA_3.
- O-Phospho-L-serine <=> L-Serine. O-Phospho-L-serine + H2O <=> L-Serine + Orthophosphate (R00582, EC 3.1.3.3). Catalysed by phosphoserine phosphatase: serB (RIdsm_00046).
- L-Methionine <=> S-Methyl-L-methionine. S-Adenosyl-L-methionine + L-Methionine <=> S-Adenosyl-L-homocysteine + S-Methyl-L-methionine (R00649, EC 2.1.1.12). Catalysed by methionine S-methyltransferase: RIdsm_01348.
- Ethanol <=> Acetaldehyde. Ethanol + NAD+ <=> Acetaldehyde + NADH + H+ (R00754, EC 1.1.1.1). Catalysed by S-(hydroxymethyl)glutathione dehydrogenase / alcohol dehydrogenase: flhA_2; alcohol dehydrogenase, propanol-preferring: adhT_2 (RIdsm_01565).
- D-Fructose 1-phosphate <=> Glycerone phosphate. D-Fructose 1-phosphate <=> Glycerone phosphate + D-Glyceraldehyde (R02568, EC 4.1.2.13). Catalysed by fructose-bisphosphate aldolase, class I: fda.
- D-Glucono-1,5-lactone <=> D-Gluconic acid. D-Glucono-1,5-lactone + H2O <=> D-Gluconic acid (R01519, EC 3.1.1.17). Catalysed by gluconolactonase: RIdsm_01104, gnl (RIdsm_01530), RIdsm_01588.
- beta-D-Glucose <=> beta-D-Glucose 6-phosphate. ATP + beta-D-Glucose <=> ADP + beta-D-Glucose 6-phosphate (R01600, EC 2.7.1.2). Catalysed by glucokinase: glk (RIdsm_04850).
- alpha-D-Glucose <=> alpha-D-Glucose 6-phosphate. ATP + alpha-D-Glucose <=> ADP + alpha-D-Glucose 6-phosphate (R01786, EC 2.7.1.2). Catalysed by glucokinase: glk.
- D-Glucose 1-phosphate <=> alpha-D-Glucose 6-phosphate (R00959, EC 5.4.2.2). Catalysed by phosphomannomutase / phosphoglucomutase: algC (RIdsm_00402).
- Benzoyl phosphate <=> Benzoate. Benzoyl phosphate + H2O <=> Benzoate + Orthophosphate (R01421, EC 3.6.1.7). Catalysed by acylphosphatase: acyP (RIdsm_03961).
- Pyridoxamine <=> Pyridoxal. Pyridoxamine + H2O + Oxygen <=> Pyridoxal + Ammonia + Hydrogen peroxide (R01710, EC 1.4.3.5). Catalysed by pyridoxamine 5'-phosphate oxidase: pdxH (RIdsm_02479).
- Pyridoxine <=> Pyridoxal. Pyridoxine + Oxygen <=> Pyridoxal + Hydrogen peroxide (R01711, EC 1.4.3.5). Catalysed by pyridoxamine 5'-phosphate oxidase: pdxH.
- O-Phospho-L-homoserine <=> L-Threonine. O-Phospho-L-homoserine + H2O <=> L-Threonine + Orthophosphate (R01466, EC 4.2.3.1). Catalysed by threonine synthase: thrC (RIdsm_03979).
- L-Threonine <=> Glycine. L-Threonine <=> Glycine + Acetaldehyde (R00751, EC 4.1.2.48). Catalysed by threonine aldolase: ltaE (RIdsm_04197).
- L-Homoserine <=> L-Aspartate 4-semialdehyde. L-Homoserine + NAD+ <=> L-Aspartate 4-semialdehyde + NADH + H+ (R01773, EC 1.1.1.3). Catalysed by homoserine dehydrogenase: hom (RIdsm_02038).
- L-Homoserine <=> L-Aspartate 4-semialdehyde. L-Homoserine + NADP+ <=> L-Aspartate 4-semialdehyde + NADPH + H+ (R01775, EC 1.1.1.3). Catalysed by homoserine dehydrogenase: hom.
- L-Homoserine <=> O-Succinyl-L-homoserine. Succinyl-CoA + L-Homoserine <=> CoA + O-Succinyl-L-homoserine (R01777, EC 2.3.1.46). Catalysed by homoserine O-succinyltransferase/O-acetyltransferase: metA (RIdsm_02831).
- 2,4-Diketo-3-deoxy-L-fuconate <=> (S)-Lactate. 2,4-Diketo-3-deoxy-L-fuconate + H2O <=> (S)-Lactate + Pyruvate (R10691, EC 3.7.1.26). Catalysed by 2,4-didehydro-3-deoxy-L-rhamnonate hydrolase: RIdsm_01822.
- (4R,7R)-4-Isopropenyl-7-methyl-2-oxo-oxepanone <=> (3R)-6-Hydroxy-3-isopropenyl-heptanoate. (4R,7R)-4-Isopropenyl-7-methyl-2-oxo-oxepanone + H2O <=> (3R)-6-Hydroxy-3-isopropenyl-heptanoate (R06390, EC 3.1.1.83). Catalysed by epsilon-lactone hydrolase: lipR (RIdsm_04322), mlhB (RIdsm_04590).
- Trimethylamine N-oxide <=> Dimethylamine. Trimethylamine N-oxide <=> Dimethylamine + Formaldehyde (R02512, EC 4.1.2.32). Catalysed by trimethylamine-oxide aldolase: gcvT_1 (RIdsm_00110).
- epsilon-Caprolactone <=> 6-Hydroxyhexanoic acid. epsilon-Caprolactone + H2O <=> 6-Hydroxyhexanoic acid (R03751, EC 3.1.1.17, 3.1.1.83). Catalysed by gluconolactonase: RIdsm_01104, gnl, RIdsm_01588; epsilon-lactone hydrolase: lipR, mlhB.
- N-Succinyl-LL-2,6-diaminoheptanedioate <=> LL-2,6-Diaminoheptanedioate. N-Succinyl-LL-2,6-diaminoheptanedioate + H2O <=> Succinate + LL-2,6-Diaminoheptanedioate (R02734, EC 3.5.1.18). Catalysed by succinyl-diaminopimelate desuccinylase: dapE_1 (RIdsm_00570), dapE_3 (RIdsm_04654).
- LL-2,6-Diaminoheptanedioate <=> meso-2,6-Diaminoheptanedioate (R02735, EC 5.1.1.7). Catalysed by diaminopimelate epimerase: dapF (RIdsm_00077).
- meso-2,6-Diaminoheptanedioate <=> L-Lysine. meso-2,6-Diaminoheptanedioate <=> L-Lysine + CO2 (R00451, EC 4.1.1.20). Catalysed by diaminopimelate decarboxylase: lysA_1 (RIdsm_01347), lysA_2 (RIdsm_04561).
- 2-Carboxy-2,5-dihydro-5-oxofuran-2-acetate <=> 3-Carboxy-cis,cis-muconate (R03307, EC 5.5.1.2). Catalysed by 3-carboxy-cis,cis-muconate cycloisomerase: pcaB (RIdsm_02186).
- 2-Carboxy-2,5-dihydro-5-oxofuran-2-acetate <=> 2-Oxo-2,3-dihydrofuran-5-acetate. 2-Carboxy-2,5-dihydro-5-oxofuran-2-acetate <=> 2-Oxo-2,3-dihydrofuran-5-acetate + CO2 (R03470, EC 4.1.1.44). Catalysed by 4-carboxymuconolactone decarboxylase: RIdsm_00895, RIdsm_01145, RIdsm_01291, RIdsm_01326, RIdsm_01336, RIdsm_01527, RIdsm_02184, RIdsm_02368, RIdsm_04387.
- D-Allose 6-phosphate <=> D-Allulose 6-phosphate (R09030, EC 5.3.1.6). Catalysed by ribose 5-phosphate isomerase B: rpiB.
- 3-Hydroxy-3-(4-methylpent-3-en-1-yl)glutaryl-CoA <=> 7-Methyl-3-oxo-6-octenoyl-CoA. 3-Hydroxy-3-(4-methylpent-3-en-1-yl)glutaryl-CoA <=> 7-Methyl-3-oxo-6-octenoyl-CoA + Acetate (R08090, EC 4.1.3.4). Catalysed by hydroxymethylglutaryl-CoA lyase: yngG_1 (RIdsm_00728), yngG_2 (RIdsm_01243), yngG_3 (RIdsm_01355), yngG_4 (RIdsm_02341), yngG_5 (RIdsm_05481).
- 7-Methyl-3-oxo-6-octenoyl-CoA <=> 5-Methylhex-4-enoyl-CoA + Acetyl-CoA. 7-Methyl-3-oxo-6-octenoyl-CoA + CoA <=> 5-Methylhex-4-enoyl-CoA + Acetyl-CoA (R08091, EC 2.3.1.16). Catalysed by acetyl-CoA acyltransferase: fadA_1, fadA_2, fadA_3, fadA_6.
- (2E)-5-Methylhexa-2,4-dienoyl-CoA <=> 3-Hydroxy-5-methylhex-4-enoyl-CoA. (2E)-5-Methylhexa-2,4-dienoyl-CoA + H2O <=> 3-Hydroxy-5-methylhex-4-enoyl-CoA (R08093, EC 4.2.1.17). Catalysed by enoyl-CoA hydratase: echA8_8; 3-hydroxyacyl-CoA dehydrogenase / enoyl-CoA hydratase / 3-hydroxybutyryl-CoA epimerase: fadB_3, fadJ_1, fadJ_3; 3-hydroxyacyl-CoA dehydrogenase / enoyl-CoA hydratase / 3-hydroxybutyryl-CoA epimerase / enoyl-CoA isomerase: fadB_4.
- 3-Hydroxy-5-methylhex-4-enoyl-CoA <=> 5-Methyl-3-oxo-4-hexenoyl-CoA. 3-Hydroxy-5-methylhex-4-enoyl-CoA + NAD+ <=> 5-Methyl-3-oxo-4-hexenoyl-CoA + NADH + H+ (R08094, EC 1.1.1.35). Catalysed by 3-hydroxyacyl-CoA dehydrogenase / enoyl-CoA hydratase / 3-hydroxybutyryl-CoA epimerase: fadB_3, fadJ_1, fadJ_3; 3-hydroxyacyl-CoA dehydrogenase / enoyl-CoA hydratase / 3-hydroxybutyryl-CoA epimerase / enoyl-CoA isomerase: fadB_4.
- 5-Methyl-3-oxo-4-hexenoyl-CoA <=> 3-Methylcrotonyl-CoA. 5-Methyl-3-oxo-4-hexenoyl-CoA + CoA <=> 3-Methylcrotonyl-CoA + Acetyl-CoA (R08095, EC 2.3.1.16). Catalysed by acetyl-CoA acyltransferase: fadA_1, fadA_2, fadA_3, fadA_6.
- O-Phospho-L-serine <=> 3-Phosphonooxypyruvate. O-Phospho-L-serine + 2-Oxoglutarate <=> 3-Phosphonooxypyruvate + L-Glutamate (R04173, EC 2.6.1.52). Catalysed by phosphoserine aminotransferase: serC (RIdsm_00049).
- 2,3,4,5-Tetrahydrodipicolinate <=> (2S,4S)-4-Hydroxy-2,3,4,5-tetrahydrodipicolinate. 2,3,4,5-Tetrahydrodipicolinate + NAD+ + H2O <=> (2S,4S)-4-Hydroxy-2,3,4,5-tetrahydrodipicolinate + NADH + H+ (R04198, EC 1.17.1.8). Catalysed by 4-hydroxy-tetrahydrodipicolinate reductase: dapB (RIdsm_04989).
- 2,3,4,5-Tetrahydrodipicolinate <=> (2S,4S)-4-Hydroxy-2,3,4,5-tetrahydrodipicolinate. 2,3,4,5-Tetrahydrodipicolinate + NADP+ + H2O <=> (2S,4S)-4-Hydroxy-2,3,4,5-tetrahydrodipicolinate + NADPH + H+ (R04199, EC 1.17.1.8). Catalysed by 4-hydroxy-tetrahydrodipicolinate reductase: dapB.
- 2,3,4,5-Tetrahydrodipicolinate <=> N-Succinyl-2-L-amino-6-oxoheptanedioate. Succinyl-CoA + 2,3,4,5-Tetrahydrodipicolinate + H2O <=> CoA + N-Succinyl-2-L-amino-6-oxoheptanedioate (R04365, EC 2.3.1.117). Catalysed by 2,3,4,5-tetrahydropyridine-2,6-dicarboxylate N-succinyltransferase: dapD (RIdsm_04662).
- N-Succinyl-LL-2,6-diaminoheptanedioate <=> N-Succinyl-2-L-amino-6-oxoheptanedioate. N-Succinyl-LL-2,6-diaminoheptanedioate + 2-Oxoglutarate <=> N-Succinyl-2-L-amino-6-oxoheptanedioate + L-Glutamate (R04475, EC 2.6.1.17). Catalysed by acetylornithine/N-succinyldiaminopimelate aminotransferase: astC (RIdsm_04174).
- 3-Sulfocatechol <=> 2-Hydroxymuconate. 3-Sulfocatechol + Oxygen + H2O <=> 2-Hydroxymuconate + Sulfite (R07795, EC 1.13.11.2). Catalysed by catechol 2,3-dioxygenase: catE.
- Chloroacetaldehyde <=> Chloroacetic acid. Chloroacetaldehyde + NAD+ + H2O <=> Chloroacetic acid + NADH + H+ (R05286, EC 1.2.1.3). Catalysed by aldehyde dehydrogenase (NAD+): aldA_1, ald_1, puuC_3, aldA_3, ald_3.
- Chloroacetic acid <=> Glycolate. Chloroacetic acid + H2O <=> Glycolate + Hydrochloric acid (R05287, EC 3.8.1.2, 3.8.1.3). Catalysed by 2-haloacid dehalogenase: RIdsm_01669, RIdsm_04369, yihX (RIdsm_04690); haloacetate dehalogenase: RIdsm_00967, dehH1 (RIdsm_03190).
- trans-3-Chloro-2-propene-1-ol <=> trans-3-Chloroallyl aldehyde. trans-3-Chloro-2-propene-1-ol + NAD+ <=> trans-3-Chloroallyl aldehyde + NADH + H+ (R05233, EC 1.1.1.1). Catalysed by S-(hydroxymethyl)glutathione dehydrogenase / alcohol dehydrogenase: flhA_2; alcohol dehydrogenase, propanol-preferring: adhT_2.
- trans-3-Chloroallyl aldehyde <=> trans-3-Chloroacrylic acid. trans-3-Chloroallyl aldehyde + H2O <=> trans-3-Chloroacrylic acid + 2 H+ (R05237, EC 1.2.1.3). Catalysed by aldehyde dehydrogenase (NAD+): aldA_1, ald_1, puuC_3, aldA_3, ald_3.
- cis-3-Chloro-2-propene-1-ol <=> cis-3-Chloroallyl aldehyde. cis-3-Chloro-2-propene-1-ol + NAD+ <=> cis-3-Chloroallyl aldehyde + NADH + H+ (R05234, EC 1.1.1.1). Catalysed by S-(hydroxymethyl)glutathione dehydrogenase / alcohol dehydrogenase: flhA_2; alcohol dehydrogenase, propanol-preferring: adhT_2.
- cis-3-Chloroallyl aldehyde <=> cis-3-Chloroacrylic acid. cis-3-Chloroallyl aldehyde + H2O <=> cis-3-Chloroacrylic acid + 2 H+ (R05238, EC 1.2.1.3). Catalysed by aldehyde dehydrogenase (NAD+): aldA_1, ald_1, puuC_3, aldA_3, ald_3.
- 4-Hydroxyphthalate <=> 3-Hydroxybenzoate. 4-Hydroxyphthalate <=> 3-Hydroxybenzoate + CO2 (R05375, EC 4.1.1.55). Catalysed by 4,5-dihydroxyphthalate decarboxylase: pht5.
- 3-Vinylcatechol <=> 2-Hydroxy-6-oxoocta-2,4,7-trienoate. 3-Vinylcatechol + Oxygen <=> 2-Hydroxy-6-oxoocta-2,4,7-trienoate (R05404, EC 1.13.11.2). Catalysed by catechol 2,3-dioxygenase: catE.
- Phenylacetaldehyde <=> Phenylacetic acid. Phenylacetaldehyde + NAD+ + H2O <=> Phenylacetic acid + NADH + H+ (R02536, EC 1.2.1.39). Catalysed by phenylacetaldehyde dehydrogenase: feaB_2 (RIdsm_01099), feaB_3 (RIdsm_01529).
- Benzoylacetyl-CoA <=> Benzoyl-CoA. Benzoylacetyl-CoA + CoA <=> Benzoyl-CoA + Acetyl-CoA (R05506, EC 2.3.1.16). Catalysed by acetyl-CoA acyltransferase: fadA_1, fadA_2, fadA_3, fadA_6.
- 3-(3-Hydroxyphenyl)propanoic acid <=> 3-(2,3-Dihydroxyphenyl)propanoate. 3-(3-Hydroxyphenyl)propanoic acid + Oxygen + NADH + H+ <=> 3-(2,3-Dihydroxyphenyl)propanoate + H2O + NAD+ (R06786, EC 1.14.13.127). Catalysed by 3-(3-hydroxy-phenyl)propionate hydroxylase: mhpA.
- Phenylpropanoate <=> cis-3-(Carboxy-ethyl)-3,5-cyclo-hexadiene-1,2-diol. Phenylpropanoate + Oxygen + NADH + H+ <=> cis-3-(Carboxy-ethyl)-3,5-cyclo-hexadiene-1,2-diol + NAD+ (R06782, EC 1.14.12.19). Catalysed by 3-phenylpropionate/trans-cinnamate dioxygenase ferredoxin reductase component: fdr.
- 4-Chlorocatechol <=> 5-Chloro-2-hydroxymuconic semialdehyde. 4-Chlorocatechol + Oxygen <=> 5-Chloro-2-hydroxymuconic semialdehyde (R05406, EC 1.13.11.2). Catalysed by catechol 2,3-dioxygenase: catE.
- Biuret <=> Urea-1-carboxylate. Biuret + H2O <=> Urea-1-carboxylate + Ammonia (R05563, EC 3.5.1.84). Catalysed by biuret amidohydrolase: RIdsm_03974.
- Trimethylamine N-oxide <=> Trimethylamine. Trimethylamine + NADPH + H+ + Oxygen <=> Trimethylamine N-oxide + NADP+ + H2O (R05623, EC 1.14.13.148). Catalysed by trimethylamine monooxygenase: hapE_4 (RIdsm_02096).
- (4S,7R)-4-Isopropenyl-7-methyl-2-oxo-oxepanone <=> (3S)-6-Hydroxy-3-isopropenyl-heptanoate. (4S,7R)-4-Isopropenyl-7-methyl-2-oxo-oxepanone + H2O <=> (3S)-6-Hydroxy-3-isopropenyl-heptanoate (R06392, EC 3.1.1.83). Catalysed by epsilon-lactone hydrolase: lipR, mlhB.
- 4'-Hydroxyacetophenone <=> 4-Hydroxyphenyl acetate. 4'-Hydroxyacetophenone + NADPH + H+ + Oxygen <=> 4-Hydroxyphenyl acetate + NADP+ + H2O (R06892, EC 1.14.13.84). Catalysed by 4-hydroxyacetophenone monooxygenase: hapE_3 (RIdsm_01107).
- 1-Hydroxymethylnaphthalene <=> 1-Naphthaldehyde. 1-Hydroxymethylnaphthalene + NAD+ <=> 1-Naphthaldehyde + NADH + H+ (R06917, EC 1.1.1.1). Catalysed by S-(hydroxymethyl)glutathione dehydrogenase / alcohol dehydrogenase: flhA_2; alcohol dehydrogenase, propanol-preferring: adhT_2.
- (2-Naphthyl)methanol <=> 2-Naphthaldehyde. (2-Naphthyl)methanol + NAD+ <=> 2-Naphthaldehyde + NADH + H+ (R06927, EC 1.1.1.1). Catalysed by S-(hydroxymethyl)glutathione dehydrogenase / alcohol dehydrogenase: flhA_2; alcohol dehydrogenase, propanol-preferring: adhT_2.
- Phenylacetonitrile <=> 2-Phenylacetamide. Phenylacetonitrile + H2O <=> 2-Phenylacetamide (R07854, EC 4.2.1.84). Catalysed by nitrile hydratase subunit alpha: RIdsm_00137, RIdsm_02039; nitrile hydratase subunit beta: nthB, scnB, RIdsm_02040.
- 2-Phenylacetamide <=> Phenylacetic acid. 2-Phenylacetamide + H2O <=> Phenylacetic acid + Ammonia (R02540, EC 3.5.1.4). Catalysed by amidase: gatA_1, RIdsm_00865, gatA_2, nylA_1, gatA_4, gatA_5, nylA_2.
- Bromoxynil <=> 3,5-Dibromo-4-hydroxybenzamide. Bromoxynil + H2O <=> 3,5-Dibromo-4-hydroxybenzamide (R07780, EC 4.2.1.84). Catalysed by nitrile hydratase subunit alpha: RIdsm_00137, RIdsm_02039; nitrile hydratase subunit beta: nthB, scnB, RIdsm_02040.
- Benzonitrile <=> Benzamide. Benzonitrile + H2O <=> Benzamide (R05596, EC 4.2.1.84). Catalysed by nitrile hydratase subunit alpha: RIdsm_00137, RIdsm_02039; nitrile hydratase subunit beta: nthB, scnB, RIdsm_02040.
- Benzamide <=> Benzoate. Benzamide + H2O <=> Benzoate + Ammonia (R05590, EC 3.5.1.4). Catalysed by amidase: gatA_1, RIdsm_00865, gatA_2, nylA_1, gatA_4, gatA_5, nylA_2.
- 2,4-Diamino-6-nitrotoluene <=> 2,4-Diamino-6-hydroxylaminotoluene (R08034, EC 1.12.99.6). Catalysed by uptake hydrogenase small subunit: hydA (RIdsm_05902); uptake hydrogenase large subunit: RIdsm_05903.
- 2-Dehydro-3-deoxy-L-fuconate <=> 2,4-Diketo-3-deoxy-L-fuconate. 2-Dehydro-3-deoxy-L-fuconate + NAD+ <=> 2,4-Diketo-3-deoxy-L-fuconate + NADH + H+ (R10690, EC 1.1.1.434). Catalysed by 2-dehydro-3-deoxy-L-fuconate 4-dehydrogenase: RIdsm_01830.
- D-erythro-3-Hydroxyaspartate <=> Glyoxylate + Glycine. D-erythro-3-Hydroxyaspartate <=> Glycine + Glyoxylate (R09718, EC 4.1.3.41). Catalysed by 3-hydroxy-D-aspartate aldolase: dhaa (RIdsm_04289).
- Furfural <=> 2-Furoate. Furfural + H2O + Oxygen <=> 2-Furoate + Hydrogen peroxide (R10212). Catalysed by 5-(hydroxymethyl)furfural/furfural oxidase: betA_4 (RIdsm_02758).
- 2-Furoyl-CoA <=> S-(5-Hydroxy-2-furoyl)-CoA. 2-Furoyl-CoA + Acceptor + H2O <=> S-(5-Hydroxy-2-furoyl)-CoA + Reduced acceptor (R02987, EC 1.3.99.8). Catalysed by 2-furoyl-CoA dehydrogenase large subunit: cdhA (RIdsm_04272); 2-furoyl-CoA dehydrogenase FAD binding subunit: cdhB (RIdsm_04273); 2-furoyl-CoA dehydrogenase 2Fe-2S iron sulfur subunit: cdhC_3 (RIdsm_04274).
- 5-Hydroxymethyl-2-furaldehyde <=> 2,5-Furandicarboxylate. 5-Hydroxymethyl-2-furaldehyde + 3 Oxygen + 2 H2O <=> 2,5-Furandicarboxylate + 3 Hydrogen peroxide (R10858, EC 1.1.3.47). Catalysed by 5-(hydroxymethyl)furfural/furfural oxidase: betA_4.
- (2R)-2-Hydroxy-4-(methylsulfanyl)butanoate <=> (2R)-4-(Dimethylsulfaniumyl)-2-hydroxybutanoate. S-Adenosyl-L-methionine + (2R)-2-Hydroxy-4-(methylsulfanyl)butanoate <=> S-Adenosyl-L-homocysteine + (2R)-4-(Dimethylsulfaniumyl)-2-hydroxybutanoate (R12666, EC 2.1.1.373). Catalysed by 2-hydroxy-4-(methylsulfanyl)butanoate S-methyltransferase: crtF_2 (RIdsm_02262).
- D-erythro-3-Hydroxyaspartate <=> Iminoaspartate. D-erythro-3-Hydroxyaspartate <=> Iminoaspartate + H2O (R13464, EC 4.2.1.184). Catalysed by (3S)-3-hydroxy-D-aspartate dehydratase: psdht_1 (RIdsm_04290).
- 3,24-Dioxocholest-4-en-26-oyl-CoA <=> 3-Oxochol-4-en-24-oyl-CoA. 3,24-Dioxocholest-4-en-26-oyl-CoA + CoA <=> 3-Oxochol-4-en-24-oyl-CoA + Propanoyl-CoA (R13467, EC 2.3.1.16). Catalysed by acetyl-CoA acyltransferase: fadA_1, fadA_2, fadA_3, fadA_6.
- 3,22-Dioxochol-4-en-24-oyl-CoA <=> 3-Oxopregnene-20-carboxyl-CoA. 3,22-Dioxochol-4-en-24-oyl-CoA + CoA <=> 3-Oxopregnene-20-carboxyl-CoA + Acetyl-CoA (R13471, EC 2.3.1.16). Catalysed by acetyl-CoA acyltransferase: fadA_1, fadA_2, fadA_3, fadA_6.
- 3-[(3aS,4S,5R,7aS)-5-Hydroxy-7a-methyl-1-oxooctahydro-1H-inden-4-yl]-3-oxopropanoyl-CoA <=> (3aS,4S,5R,7aS)-5-Hydroxy-7a-methyl-1-oxooctahydro-1H-indene-4-carboxyl-CoA + Acetyl-CoA. 3-[(3aS,4S,5R,7aS)-5-Hydroxy-7a-methyl-1-oxooctahydro-1H-inden-4-yl]-3-oxopropanoyl-CoA + CoA <=> (3aS,4S,5R,7aS)-5-Hydroxy-7a-methyl-1-oxooctahydro-1H-indene-4-carboxyl-CoA + Acetyl-CoA (R13479, EC 2.3.1.16). Catalysed by acetyl-CoA acyltransferase: fadA_1, fadA_2, fadA_3, fadA_6.
- 9-Carboxy-6-methyl-3,7-dioxononanoyl-CoA <=> 7-Carboxy-4-methyl-5-oxoheptanoyl-CoA. 9-Carboxy-6-methyl-3,7-dioxononanoyl-CoA + CoA <=> 7-Carboxy-4-methyl-5-oxoheptanoyl-CoA + Acetyl-CoA (R13483, EC 2.3.1.16). Catalysed by acetyl-CoA acyltransferase: fadA_1, fadA_2, fadA_3, fadA_6.

Other genes on the map:
- bbsE (RIdsm_00366): alpha-methylacyl-CoA racemase [K01796; EC 5.1.99.4]
- frc_9 (RIdsm_05550): alpha-methylacyl-CoA racemase [K01796; EC 5.1.99.4]
- RIdsm_03489: Ferredoxin VI [K04755]
- kce_4 (RIdsm_02185): 3-keto-5-aminohexanoate cleavage enzyme [K27848; EC 2.3.1.318]

This pathway is Microbial metabolism in diverse environments - Roseovarius indicus.
KEGG pathway rid01120

Modules complete in this genome:
- Ectoine biosynthesis, aspartate => ectoine (M00033)
- Pentose phosphate pathway (Pentose phosphate cycle) (M00004)
- Pentose phosphate pathway, oxidative phase, glucose-6P => ribulose-5P (M00006)
- Pentose phosphate pathway, non-oxidative phase, fructose-6P => ribose-5P (M00007)
- Ethylmalonyl pathway (M00373)
- Sulfur oxidation, SOX system, thiosulfate => sulfate (M00595)
- Phthalate degradation, phthalate => protocatechuate (M00623)
- CAM (Crassulacean acid metabolism), light (M00169)
